Model Exported from COBRA Toolbox (segrelab/Prochlorococcus_Model), a genome-scale metabolic model of Prochlorococcus marinus subsp. pastoris str. CCMP1986: subsystems with one or two reactions

1. Fumarate reductase
   FAD + Succinate ⇌ Fumarate + FADH2  (cytoplasm)
   Genes: COBRAProtein465 [PMM1420]
Subsystem: Butanoate metabolism

1. pyruvate:pyruvate acetaldehydetransferase
   2 Pyruvate → CO2 + (S)-2-Acetolactate  (cytoplasm)
   Genes: COBRAProtein202 [PMM0526] and COBRAProtein399 [PMM1154]
Subsystem: C5-Branched dibasic acid metabolism

1. alanine racemase
   L-Alanine ⇌ D-Alanine  (cytoplasm)
   Genes: COBRAProtein501 [PMM1527]
2. D-alanine:D-alanine ligase
   ATP + 2 D-Alanine ⇌ ADP + Orthophosphate + D-Alanyl-D-alanine  (cytoplasm)
   Genes: COBRAProtein441 [PMM1306] and COBRAProtein275 [PMM0757]
Subsystem: D-Alanine metabolism

1. UDP-glucose 4-epimerase
   UDP-glucose ⇌ UDP-alpha-D-galactose  (cytoplasm)
   Genes: COBRAProtein417 [PMM1209]
Subsystem: Galactose metabolism

1. L-lysine carboxy-lyase
   L-Lysine → CO2 + Cadaverine  (cytoplasm)
   Genes: COBRAProtein380 [PMM1084]
Subsystem: Lysine degradation

1. Maintenance metabolism
   4.14 H2O + 4.14 ATP → 4.14 ADP + 4.14 Orthophosphate  (cytoplasm)
Subsystem: Maintenance Reaction

1. tRNA Formation
   4 H2O + 4 ATP + AMP + CMP + UMP + GMP → 4 ADP + 4 Orthophosphate + 4 tRNA  (cytoplasm)
   Genes: COBRAProtein466 [PMM1431] and COBRAProtein488 [PMM1483] and COBRAProtein489 [PMM1484] and COBRAProtein490 [PMM1485] and COBRAProtein502 [PMM1535]
Subsystem: tRNA Formation